Inositol phosphate metabolism in Haemophilus haemolyticus M21639
Subsystem of AGORA2 Haemophilus haemolyticus M21639, a genome-scale metabolic model of Haemophilus haemolyticus M21639, version 2.01. It holds 7 reactions and 6 genes.
Reactions are grouped by the subsystem they have in other AGORA2 strains.

1. 1-Phosphatidyl-1D-Myo-Inositol-3, 4-Bisphosphate 4-Phosphohydrolase, EC 3.1.3.66
   H2O + 1-phosphatidyl-1D-myo-inositol 3,4-bisphosphate(5-) → 1-phosphatidyl-1D-myo-inositol 3-phosphate(3-) + phosphate  (cytoplasm)
   Genes: GGE_RS02375
   Rhea 17196; KEGG R07299

2. Inositol-1, 4, 5-Trisphosphate 3-Kinase
   ATP + 1D-myo-inositol 1,4,5-trisphosphate(6-) → ADP + H+ + 1D-myo-inositol 1,3,4,5-tetrakisphosphate(8-)  (cytoplasm)
   Genes: WP_005643451.1 or GGE_RS11035
   MetaNetX MNXR101564

3. Myo-Inositol 1-Phosphatase, EC 3.1.3.25
   H2O + 1D-myo-inositol 1-phosphate(2-) → myo-inositol + phosphate  (cytoplasm)
   Genes: GGE_RS01585
   Rhea 27673; KEGG R01185; MetaNetX MNXR101570

4. Inositol-3, 4-Bisphosphate 4-Phosphatase, EC 3.1.3.66
   H2O + 1D-myo-Inositol 3,4-bisphosphate → 1D-myo-inositol 3-phosphate(2-) + phosphate  (cytoplasm)
   Genes: GGE_RS02375
   MetaNetX MNXR100776

5. Myo-Inositol 3-Phosphatase, EC 3.1.3.25
   H2O + 1D-myo-inositol 3-phosphate(2-) → myo-inositol + phosphate  (cytoplasm)
   Genes: GGE_RS01585
   Rhea 30742; KEGG R01187; MetaNetX MNXR101574

6. Myo-Inositol 4-Phosphatase, EC 3.1.3.25
   H2O + 1D-myo-inositol 4-phosphate(2-) → myo-inositol + phosphate  (cytoplasm)
   Genes: GGE_RS01585
   Rhea 30738; KEGG R01186; MetaNetX MNXR101579

7. myo-Inositol-hexakisphosphate 6-phosphohydrolase
   H2O + myo-inositol hexakisphosphate(12-) ⇌ myo-inositol 1,3,4,5,6-pentakisphosphate(10-) + phosphate  (cytoplasm)
   Genes: WP_005641337.1 or GGE_RS05155